Transport, extracellular in an organism or community that the file does not name
Subsystem of SRR9206252.asm1 (Gibbons-Lab/2021_microbiome_course_data), a genome-scale metabolic model of an organism or community that the file does not name. It holds 40 reactions and 30 genes.
The model file names no subsystems; reactions are grouped by the subsystem or pathway that their identifiers have in BiGG, VMH, KEGG or MetaCyc, so a group may be only a fragment of its pathway.

1. L arabinitol transport via passive diffusion
   L Arabinitol [extracellular space] <-> L Arabinitol [cytosol]

2. Acetaldehyde reversible transport
   Acetaldehyde [extracellular space] <-> Acetaldehyde [cytosol]
   Genes: none (spontaneous)

3. L alanine reversible transport via proton symport
   L-Alanine [extracellular space] + H+ [extracellular space] -> L-Alanine [cytosol] + H+ [cytosol]
   Genes: k141_23_120

4. Alanine-Sodium symporter
   L-Alanine [extracellular space] + Sodium [extracellular space] -> L-Alanine [cytosol] + Sodium [cytosol]
   Genes: k141_119_92 or k141_23_120

5. L-asparagine transport in via sodium symport
   L-Asparagine [extracellular space] + Sodium [extracellular space] -> L-Asparagine [cytosol] + Sodium [cytosol]
   Genes: k141_119_92

6. Benzoate transport (diffusion)
   Benzoate [extracellular space] <-> Benzoate [cytosol]
   Genes: none (spontaneous)

7. CAATPS
   ATP [cytosol] + 2 Calcium [cytosol] + H2O [cytosol] -> ADP [cytosol] + 2 Calcium [extracellular space] + H+ [extracellular space] + Phosphate [cytosol]
   Genes: k141_152_110

8. CO2 transporter via diffusion
   CO2 [extracellular space] <-> CO2 [cytosol]
   Genes: none (spontaneous)

9. Deoxyribose transport via ABC system
   ATP [cytosol] + Deoxyribose [extracellular space] + H2O [cytosol] -> ADP [cytosol] + Deoxyribose [cytosol] + H+ [cytosol] + Phosphate [cytosol]
   Genes: k141_176_48

10. D lactate transport via proton symport
   H+ [extracellular space] + D-Lactate [extracellular space] -> H+ [cytosol] + D-Lactate [cytosol]
   Genes: k141_155_87

11. Iron  II  transport
   Fe2+ [extracellular space] -> Fe2+ [cytosol]
   Genes: k141_16_4 or k141_23_125 or k141_57_137 or k141_59_34

12. Glycoaldehydye reversible transport
   Glycolaldehyde [extracellular space] <-> Glycolaldehyde [cytosol]

13. D-glucose transport in via proton symport
   D-Glucose [extracellular space] + H+ [extracellular space] -> D-Glucose [cytosol] + H+ [cytosol]
   Genes: k141_159_4 or k141_36_81

14. Glyceraldehyde facilitated diffusion
   D-Glyceraldehyde [extracellular space] <-> D-Glyceraldehyde [cytosol]
   Genes: k141_77_58

15. Glycolate transport via proton symport, reversible
   Glycolate [extracellular space] + H+ [extracellular space] -> Glycolate [cytosol] + H+ [cytosol]
   Genes: k141_155_87

16. Glycerol transport via channel
   Glycerol [cytosol] <-> Glycerol [extracellular space]
   Genes: k141_152_32 or k141_77_58

17. Glycine reversible transport via proton symport
   Glycine [extracellular space] + H+ [extracellular space] -> Glycine [cytosol] + H+ [cytosol]
   Genes: k141_23_120

18. Glycine transport via sodium symport
   Glycine [extracellular space] + Sodium [extracellular space] -> Glycine [cytosol] + Sodium [cytosol]
   Genes: k141_119_92

19. Guanine transport
   Guanine [extracellular space] <-> Guanine [cytosol]
   Genes: k141_137_99

20. H2O transport via diffusion
   H2O [extracellular space] <-> H2O [cytosol]
   Genes: k141_152_32 or k141_36_81 or k141_77_58 or k141_89_124 (can also be spontaneous)

21. Potassium reversible transport  via proton symport
   H+ [extracellular space] + Potassium [extracellular space] -> H+ [cytosol] + Potassium [cytosol]
   Genes: k141_57_89 or (k141_57_89 and k141_65_74)

22. Lactose transport via proton symport
   H+ [extracellular space] + Lactose [extracellular space] -> H+ [cytosol] + Lactose [cytosol]

23. L lactate reversible transport via proton symport
   H+ [extracellular space] + L-Lactate [extracellular space] -> H+ [cytosol] + L-Lactate [cytosol]
   Genes: k141_155_87

24. D mannose transport in via proton symport
   H+ [extracellular space] + D-Mannose [extracellular space] -> H+ [cytosol] + D-Mannose [cytosol]
   Genes: k141_36_1

25. Sodium transport (uniport)
   Sodium [extracellular space] -> Sodium [cytosol]
   Genes: k141_36_81 or k141_36_92

26. Sodium proton antiporter  HNA is 11
   H+ [extracellular space] + Sodium [cytosol] -> H+ [cytosol] + Sodium [extracellular space]
   Genes: k141_115_43 or k141_57_20 or k141_63_93

27. Ammonia reversible transport
   Ammonium [extracellular space] <-> Ammonium [cytosol]
   Genes: k141_65_81

28. NO transport (diffusion)
   Nitric oxide [extracellular space] <-> Nitric oxide [cytosol]

29. Phenylacetaldehyde transport  extracellular
   Phenylacetaldehyde [cytosol] <-> Phenylacetaldehyde [extracellular space]

30. Heme transport
   Protoheme [extracellular space] <-> Protoheme [cytosol]

31. Phosphate reversible transport via symport
   H+ [extracellular space] + Phosphate [extracellular space] -> H+ [cytosol] + Phosphate [cytosol]
   Genes: k141_57_59

32. L proline reversible transport via proton symport
   H+ [extracellular space] + L-Proline [extracellular space] -> H+ [cytosol] + L-Proline [cytosol]
   Genes: k141_115_63

33. Na+/Proline-L symporter
   Sodium [extracellular space] + L-Proline [extracellular space] -> Sodium [cytosol] + L-Proline [cytosol]
   Genes: k141_36_92

34. Putrescine/ornithine antiporter
   Ornithine [cytosol] + Putrescine [extracellular space] <-> Ornithine [extracellular space] + Putrescine [cytosol]

35. Spermidine transport in via proton antiport
   H+ [extracellular space] + Spermidine [cytosol] -> H+ [cytosol] + Spermidine [extracellular space]

36. Succinate transport via proton symport
   H+ [extracellular space] + Succinate [extracellular space] -> H+ [cytosol] + Succinate [cytosol]
   Genes: k141_141_95

37. Thymine reversible transport via facilated diffusion
   Thymine [extracellular space] <-> Thymine [cytosol]
   Genes: k141_137_99

38. Uracil transport via facilated diffusion
   Uracil [extracellular space] <-> Uracil [cytosol]
   Genes: k141_137_99 or k141_48_80

39. Urea transport via facilitate diffusion
   Urea [extracellular space] <-> Urea [cytosol]
   Genes: k141_154_6 or k141_36_81 or k141_36_92 or k141_77_58

40. D xylose reversible transport
   D-Xylose [extracellular space] <-> D-Xylose [cytosol]
   Genes: k141_35_86 or k141_69_1